Path2Models BMID000000141208: Glycerolipid metabolism
Organism: Salmonella heidelberg (strain SL476)
12 reactions and 20 genes.
The model assigns no subsystems; reactions are grouped by the KEGG pathway of their KEGG reaction, so a group may be only a fragment of its pathway. Arrows are two-way because the pipeline did not curate directions.

1. ATP:(R)-glycerate 3-phosphotransferase, EC 2.7.1.31
   H(+) + 3-phospho-D-glycerate + ADP <=> D-glycerate + ATP  (intracellular)
   Genes: SeHA_C0632 or SeHA_C3165 or MetaCyc_GH9O_3032_MONOMER

2. Digalactosyl-diacylglycerol galactohydrolase, EC 3.2.1.22
   3-[alpha-D-galactosyl-(1->6)-beta-D-galactosyl]-1,2-diacyl-sn-glycerol + H2O <=> D-galactopyranose + 1,2-diacyl-3-beta-D-galactosyl-sn-glycerol  (intracellular)
   Genes: SeHA_C4644

3. ATP:glycerone phosphotransferase, EC 2.7.1.29
   H(+) + ADP + glycerone phosphate <=> ATP + glycerone  (intracellular)

4. glycerol:NAD+ 2-oxidoreductase, EC 1.1.1.1, 1.1.1.14, 1.1.1.287, 1.1.1.6, 1.1.99.22
   H(+) + NADH(2-) + glycerone <=> NAD(+) + alditol  (intracellular)
   Genes: SeHA_C3838 or SeHA_C4443 or MetaCyc_GH9O_4373_MONOMER or MetaCyc_GH9O_5081_MONOMER

5. ATP:glycerol 3-phosphotransferase, EC 2.7.1.30
   H(+) + sn-glycerol 3-phosphate(2-) + ADP <=> ATP + alditol  (intracellular)
   Genes: SeHA_C4417 or MetaCyc_GH9O_5051_MONOMER

6. glycerol:NADP+ 2-oxidoreductase (glycerone-forming), EC 1.1.1.-, 1.1.1.156
   H(+) + glycerone + NADPH <=> NADP(+) + alditol  (intracellular)
   Genes: SeHA_C3838 or SeHA_C4443

7. sn-glycerol-3-phosphate phosphohydrolase, EC 3.1.3.21
   H2O + sn-glycerol 3-phosphate(2-) <=> alditol + phosphate  (intracellular)
   Genes: SeHA_C4417

8. acyl-CoA:1-acyl-sn-glycerol-3-phosphate 2-O-acyltransferase, EC 2.3.1.51
   a 1,2-diacylglycerol-3-phosphate + CoA <=> 1-acyl-sn-glycerol 3-phosphate + acyl-CoA  (intracellular)
   Genes: SeHA_C3423 or MetaCyc_GH9O_3953_MONOMER

9. acyl-CoA:sn-glycerol-3-phosphate 1-O-acyltransferase, EC 2.3.1.15
   CoA + 1-acyl-sn-glycerol 3-phosphate <=> acyl-CoA + sn-glycerol 3-phosphate(2-)  (intracellular)
   Genes: SeHA_C1306 or SeHA_C3461 or SeHA_C4577 or MetaCyc_GH9O_3992_MONOMER or MetaCyc_GH9O_5207_MONOMER

10. Phosphatidylglycerol:membrane-derived-oligosaccharide-D-glucose glycerophosphotransferase, EC 2.7.8.20
   Diglucosyl-diacylglycerol + sn-glycerol 3-phosphate(2-) <=> Glycerophosphoglycoglycerolipid + 1,2-diacyl-sn-glycerol  (intracellular)
   Genes: SeHA_C4949

11. ATP:1,2-diacylglycerol 3-phosphotransferase, EC 2.7.1.107
   H(+) + a 1,2-diacylglycerol-3-phosphate + ADP <=> ATP + 1,2-diacyl-sn-glycerol  (intracellular)
   Genes: SeHA_C4578 or MetaCyc_GH9O_5208_MONOMER

12. 1,2-diacyl-sn-glycerol 3-phosphate phosphohydrolase, EC 3.1.3.4, 3.1.3.81
   1,2-diacyl-sn-glycerol + phosphate <=> a 1,2-diacylglycerol-3-phosphate + H2O  (intracellular)
   Genes: SeHA_C4578